# Cardiolipin Biosynthesis CL(10:0/19:0/22:0/22:0) (SMP0178900)

Organism: Homo sapiens
Category: Metabolite Pathway / Metabolic

## Reactions among these elements
1. Dihydroxyacetone phosphate + NADH => Glycerol 3-phosphate + NAD; enzyme: Glycerol-3-phosphate dehydrogenase [NAD(+)], cytoplasmic (GPD1)
2. Decanoyl-CoA + Glycerol 3-phosphate => Coenzyme A + LysoPA(10:0/0:0); enzyme: Glycerol-3-phosphate acyltransferase (GPAM), glycerol-3-phosphate acyltransferase
3. LysoPA(10:0/0:0) + Nonadecanoyl-CoA => Coenzyme A + PA(10:0/19:0); enzyme: 1-Acyl-sn-glycerol-3-phosphate acyltransferase epsilon

## Proteins
Glycerol-3-phosphate dehydrogenase [NAD(+)], cytoplasmic (GPD1, P21695); 1-Acyl-sn-glycerol-3-phosphate acyltransferase epsilon (AGPAT5, Q9NUQ2); Phosphatidate cytidylyltransferase 2 (CDS2, O95674); CDP-diacylglycerol--glycerol-3-phosphate 3-phosphatidyltransferase, mitochondrial (PGS1, Q32NB8); Phosphatidylglycerophosphatase and protein-tyrosine phosphatase 1 (PTPMT1, Q8WUK0); Cardiolipin synthase (CRLS1, Q9UJA2); Glycerol-3-phosphate acyltransferase

## Genes in the diagram
GPAM

## Metabolites
CDP-DG(22:0/22:0); Coenzyme A; Cytidine monophosphate; Cytidine triphosphate; Decanoyl-CoA; Dihydroxyacetone phosphate; Glycerol 3-phosphate; Hydrogen Ion; LysoPA(10:0/0:0); NAD; NADH; Nonadecanoyl-CoA; PA(10:0/19:0); PG(16:0/16:0); Phosphate; Pyrophosphate; Water

## Summary
Cardiolipin (CL) is an important component of the inner mitochondrial membrane where it constitutes about 20% of the total lipid composition. It is essential for the optimal function of numerous enzymes that are involved in mitochondrial energy metabolism (Wikipedia). Cardiolipin biosynthesis occurs mainly in the mitochondria, but there also exists an alternative synthesis route for CDP-diacylglycerol that takes place in the endoplasmic reticulum. This second route may supplement this pathway. All membrane-localized enzymes are coloured dark green in the image. First, dihydroxyacetone phosphate (or glycerone phosphate) from glycolysis is used by the cytosolic enzyme glycerol-3-phosphate dehydrogenase [NAD(+)] to synthesize sn-glycerol 3-phosphate. Second, the mitochondrial outer membrane enzyme glycerol-3-phosphate acyltransferase esterifies an acyl-group to the sn-1 position of sn-glycerol 3-phosphate to form 1-acyl-sn-glycerol 3-phosphate (lysophosphatidic acid or LPA). Third, the enzyme 1-acyl-sn-glycerol-3-phosphate acyltransferase converts LPA into phosphatidic acid (PA or 1,2-diacyl-sn-glycerol 3-phosphate) by esterifying an acyl-group to the sn-2 position of the glycerol backbone. PA is then transferred to the inner mitochondrial membrane to continue cardiolipin synthesis. Fourth, magnesium-dependent phosphatidate cytidylyltransferase catalyzes the conversion of PA into CDP-diacylglycerol. Fifth, CDP-diacylglycerol--glycerol-3-phosphate 3-phosphatidyltransferase synthesizes phosphatidylglycerophosphate (PGP). Sixth, phosphatidylglycerophosphatase and protein-tyrosine phosphatase dephosphorylates PGP to form phosphatidylglycerol (PG). Last, cardiolipin synthase catalyzes the synthesis of cardiolipin by transferring a phosphatidyl group from a second CDP-diacylglycerol to PG. It requires a divalent metal cation cofactor.

## References
PMID 16678169, PMID 21173190, PMID 22409430, PMID 16460752, PMID 24549054, PMID 7772607, PMID 14702039, PMID 17974005